Sterol Biosynthesis in Streptococcus thermophilus JIM 8232
Subsystem of EMBL GEMs Streptococcus thermophilus JIM 8232, a genome-scale metabolic model of Streptococcus thermophilus JIM 8232. It holds 6 reactions and 3 genes.
The model file names no subsystems; reactions are grouped by the subsystem or pathway that their identifiers have in BiGG, VMH, KEGG or MetaCyc, so a group may be only a fragment of its pathway.

1. Mevalonate kinase  atp, EC 2.7.1.36
   ATP + R Mevalonate => ADP + H+ + R 5 Phosphomevalonate  (cytosol)
   Genes: WP_014608097.1

2. Phosphomevalonate kinase, EC 2.7.4.2
   ATP + R 5 Phosphomevalonate => ADP + R 5 Diphosphomevalonate  (cytosol)
   Genes: WP_011680888.1

3. Diphosphomevalonate decarboxylase, EC 4.1.1.33
   ATP + R 5 Diphosphomevalonate => ADP + CO2 + Isopentenyl diphosphate + Phosphate  (cytosol)
   Genes: mvaD

4. Mevalonate kinase  ctp, EC 2.7.1.36
   CTP + R Mevalonate => CDP + H+ + R 5 Phosphomevalonate  (cytosol)
   Genes: WP_014608097.1

5. Mevalonate kinase  gtp, EC 2.7.1.36
   GTP + R Mevalonate => GDP + H+ + R 5 Phosphomevalonate  (cytosol)
   Genes: WP_014608097.1

6. Mevalonate kinase  utp, EC 2.7.1.36
   UTP + R Mevalonate => H+ + UDP + R 5 Phosphomevalonate  (cytosol)
   Genes: WP_014608097.1